One subsystem of NP_bin_55_pep (JianfengLiu1/Biohydrogen_GEMs_iMeta), a genome-scale metabolic model of an organism or community that the file does not name: 7 reactions and 5 genes.
The model file names no subsystems; reactions are grouped by the subsystem or pathway that their identifiers have in BiGG, VMH, KEGG or MetaCyc, so a group may be only a fragment of its pathway.

1. DGTP:pyruvate 2-O-phosphotransferase, cytosol, EC 2.7.1.40
   DGDP + H+ + Phosphoenolpyruvate -> DGTP + Pyruvate  (cytosol)
   Genes: NP_bin_55_GM000353

2. Deoxyadenosine kinase, EC 2.7.1.145, 2.7.1.74, 2.7.1.76
   ATP + Deoxyadenosine -> ADP + DAMP + H+  (cytosol)
   Genes: NP_bin_55_GM001123

3. Deoxyguanosine kinase, EC 2.7.1.113, 2.7.1.145, 2.7.1.74
   ATP + Deoxyguanosine -> ADP + DGMP + H+  (cytosol)
   Genes: NP_bin_55_GM000498

4. GDPDPKE
   ATP + GTP + 6 H+ -> AMP + PppGpp  (cytosol)
   Genes: NP_bin_55_GM000764

5. PPGPPDPE
   H2O + PppGpp -> GTP + 7 H+ + Diphosphate  (cytosol)
   Genes: NP_bin_55_GM000764

6. Nucleoside diphosphate kinase  ATPIDP, EC 2.7.4.6
   ATP + IDP <-> ADP + ITP  (cytosol)
   Genes: NP_bin_55_GM001051

7. DATP:pyruvate O2-phosphotransferase Purine metabolism EC:2.7.1.40
   DADP + H+ + Phosphoenolpyruvate -> DATP + Pyruvate  (cytosol)
   Genes: NP_bin_55_GM000353

Subsystem: Purine metabolism